complex N-linked glycan biosynthesis (plants) in Ectocarpus
Subsystem of fwgem Ectocarpus sp6 SP, a genome-scale metabolic model of Ectocarpus. It holds 3 reactions and 4 genes.

reaction | equation | compartment | EC | gene rule | PMID
2.4.1.101-RXN | UDP-N-acetyl-α-D-glucosamine + Man5(GlcNAc)2-[protein] (isomer 5A1,2) -> H+ + Man5(GlcNAc)3-[protein] + UDP | cytosol | - | (Ecto_sp6_S_contig65_15359_1 and Ecto_sp6_S_contig65_15360_1) or (Ecto_sp6_S_contig103_892_1) or (Ecto_sp6_S_contig65_15360_1) | -
RXN-19009 | GDP-β-L-fucose + a β-D-GlcNAc-(1→2)-α-D-Man-(1→3)-[β-D-GlcNAc-(1→2)-α-D-Man-(1→6)]-[β-D-Xyl-(1→2)]-β-D-Man-(1→4)-β-D-GlcNAc-(1→4)-β-D-GlcNAc}-N-Asn-[protein] -> a β-D-GlcNAc-(1→2)-α-D-Man-(1→3)-[β-D-GlcNAc-(1→2)-α-D-Man-(1→6)]-[β-D-Xyl-(1→2)]-β-D-Man-(1→4)-β-D-GlcNAc-(1→4)-[α-L-Fuc-(1→3)]-β-D-GlcNAc}-N-Asn-[protein] + H+ + GDP | cytosol | - | Ecto_sp6_S_contig5_13388_1 | -
RXN-19011 | a β-D-Gal-(1→3)-β-D-GlcNAc-(1→2)-α-D-Man-(1→3)-[β-D-Gal-(1→3)-β-D-GlcNAc-(1→2)-α-D-Man-(1→6)]-[β-D-Xyl-(1→2)]-β-D-Man-(1→4)-β-D-GlcNAc-(1→4)-[α-L-Fuc-(1→3)]-β-D-GlcNAc-N-Asn-[protein] + 2 GDP-β-L-fucose -> a β-D-Gal-(1→3)-[α-L-Fuc-(1→4)]-β-D-GlcNAc-(1→2)-α-D-Man-(1→3)-[β-D-Gal-(1→3)-[α-L-Fuc-(1→4)]-β-D-GlcNAc-(1→2)-α-D-Man-(1→6)]-[β-D-Xyl-(1→2)]-β-D-Man-(1→4)-β-D-GlcNAc-(1→4)-[α-L-Fuc-(1→3)]-β-D-GlcNAc-N-Asn-[protein] + 2 GDP + 2 H+ | cytosol | - | Ecto_sp6_S_contig5_13388_1 | -

Genes: Ecto_sp6_S_contig65_15359_1, Ecto_sp6_S_contig65_15360_1, Ecto_sp6_S_contig103_892_1, Ecto_sp6_S_contig5_13388_1